D-Alanine metabolism in Hoylesella marshii DSM 16973 = JCM 13450
Subsystem of 862515.4 (emmamglass/ProbioticsAndWomensHealth), a genome-scale metabolic model of Hoylesella marshii DSM 16973 = JCM 13450. It holds 3 reactions and 4 genes.
The model file names no subsystems; reactions are grouped by the subsystem or pathway that their identifiers have in BiGG, VMH, KEGG or MetaCyc, so a group may be only a fragment of its pathway.
Identifiers like aps:CFPG_122 are KEGG genes, often of other species, which seem to stand in for this genome's matching genes.

1. ALAR (rxn38030_c), EC 5.1.1.1
   L-Alanine ⇌ D-Alanine  (cytosol)
   Genes: aps:CFPG_122

2. ALAALAr (rxn38070_c), EC 6.3.2.4
   ATP + 2 D-Alanine → Ala-Ala + ADP + Phosphate + H+  (cytosol)
   Genes: hhy:Halhy_2387 or pru:PRU_2235

3. D-Alanine:poly(ribitol phosphate) ligase (AMP-forming) (rxn06227_c), EC 6.1.1.13
   (Ribitol phosphate)n + ATP + D-Alanine ⇌ O-D-Alanyl-poly(ribitol phosphate) + PPi + AMP + H+  (cytosol)
   Genes: peo:AS203_07210

Genes: aps:CFPG_122, hhy:Halhy_2387, pru:PRU_2235, peo:AS203_07210